reductive TCA cycle I in Stanieria cyanosphaera
Subsystem of Stanieria-Cyanosphaera (paromita98/RECONSTRUCTION-OF-GENOME-SCALE-METABOLIC-MODEL), a genome-scale metabolic model of Stanieria cyanosphaera. It holds 23 reactions and 5 genes.

- L-Malate <=> H2O + Fumarate in the cytosol. (S)-malate hydro-lyase (fumarate-forming) (EC 4.2.1.2), encoded by NC_019748_1_273229_274602.
- Fumarate + Menaquinol 8 => Succinate + Menaquinone 8 in the cytosol. fumarate reductase (EC 1.3.5.1), encoded by NC_019748_1_1570805_1570092 and NC_019748_1_2134632_2136218.
- ATP + CoA + Succinate <=> Phosphate + ADP + Succinyl-CoA in the cytosol. Succinate:CoA ligase (ADP-forming) (EC 6.2.1.5), no gene assigned.
- Succinate + Ubiquinone-8 => Fumarate + Ubiquinol-8 in the cytosol. fumarate reductase complex (i.e. FRD, involved in anaerobic respiration, repressed in aerobic respiration) (EC 1.3.5.1), encoded by NC_019748_1_2134632_2136218.
- Fumarate + 2-Demethylmenaquinol 8 => Succinate + 2-Demethylmenaquinone 8 in the cytosol. fumarate reductase (EC 1.3.5.1), encoded by NC_019748_1_1570805_1570092 and NC_019748_1_2134632_2136218.
- Succinate + Ubiquinone-6 => Fumarate + Ubiquinol-6 in the cytosol. Succinic dehydrogenase (EC 1.3.5.1), encoded by NC_019748_1_2134632_2136218.
- Fumarate [cytosol] + mql7 [extracellular space] <=> Succinate [cytosol] + Menaquinone 7 [extracellular space]. succinate dehydrogenase (menaquinol 7:0 proton) (EC 1.3.5.1), encoded by NC_019748_1_1570805_1570092 and NC_019748_1_2134632_2136218.
- Fumarate [cytosol] + methymenaquinol 7 [extracellular space] => Succinate [cytosol] + methylmenaquinone 7 [extracellular space]. succinate dehydrogenase (methylmenaquinol 7: 0proton) (EC 1.3.5.1), encoded by NC_019748_1_1570805_1570092 and NC_019748_1_2134632_2136218.
- Citrate <=> Isocitrate in the cytosol. citrate hydroxymutase (EC 4.2.1.3, 4.2.1.4), encoded by NC_019748_1_3231240_3233834.
- NADP + Isocitrate => CO2 + 2-Oxoglutarate + NADPH in the cytosol. Isocitrate:NADP+ oxidoreductase (decarboxylating) (EC 1.1.1.42), encoded by NC_019748_1_4218202_4216796.
- NADP + Isocitrate <=> H+ + NADPH + Oxalosuccinate in the cytosol. Isocitrate:NADP+ oxidoreductase (decarboxylating) (EC 1.1.1.42), encoded by NC_019748_1_4218202_4216796.
- H+ + Oxalosuccinate => CO2 + 2-Oxoglutarate in the cytosol. oxalosuccinate carboxy-lyase (2-oxoglutarate-forming) (EC 1.1.1.42), encoded by NC_019748_1_4218202_4216796.
- NADP + D-threo-Isocitric acid <=> H+ + NADPH + Oxalosuccinate in the cytosol. Isocitrate:NADP+ oxidoreductase (EC 1.1.1.42), encoded by NC_019748_1_4218202_4216796.
- NADP + D-erythro-Isocitric acid <=> H+ + NADPH + Oxalosuccinate in the cytosol. Isocitrate:NADP+ oxidoreductase (EC 1.1.1.42), encoded by NC_019748_1_4218202_4216796.
- Isocitrate <=> H2O + cis-Aconitate in the cytosol. isocitrate hydro-lyase (cis-aconitate-forming) (EC 4.2.1.3, 4.2.1.4), encoded by NC_019748_1_3231240_3233834.
- Citrate <=> H2O + cis-Aconitate in the cytosol. citrate hydro-lyase (cis-aconitate-forming) (EC 4.2.1.3, 4.2.1.4), encoded by NC_019748_1_3231240_3233834.
- D-threo-Isocitric acid <=> H2O + cis-Aconitate in the cytosol. isocitrate hydro-lyase (cis-aconitate-forming) (EC 4.2.1.3, 4.2.1.4), encoded by NC_019748_1_3231240_3233834.
- D-erythro-Isocitric acid <=> H2O + cis-Aconitate in the cytosol. isocitrate hydro-lyase (cis-aconitate-forming) (EC 4.2.1.3, 4.2.1.4), encoded by NC_019748_1_3231240_3233834.
- H+ + ATP + CoA + Itaconate <=> Phosphate + ADP + Itaconyl-CoA in the cytosol. Itaconate:CoA ligase (ADP-forming) (EC 6.2.1.5), no gene assigned.
- Citrate <=> D-threo-Isocitric acid in the cytosol. citrate hydroxymutase (EC 4.2.1.3, 4.2.1.4), encoded by NC_019748_1_3231240_3233834.
- NADP + D-threo-Isocitric acid => CO2 + 2-Oxoglutarate + NADPH in the cytosol. Isocitrate:NADP+ oxidoreductase (decarboxylating) (EC 1.1.1.42), encoded by NC_019748_1_4218202_4216796.
- Citrate <=> D-erythro-Isocitric acid in the cytosol. citrate hydroxymutase (EC 4.2.1.3, 4.2.1.4), encoded by NC_019748_1_3231240_3233834.
- NADP + D-erythro-Isocitric acid => CO2 + 2-Oxoglutarate + NADPH in the cytosol. Isocitrate:NADP+ oxidoreductase (decarboxylating) (EC 1.1.1.42), encoded by NC_019748_1_4218202_4216796.

Genes: NC_019748_1_4218202_4216796, NC_019748_1_273229_274602, NC_019748_1_3231240_3233834, NC_019748_1_1570805_1570092, NC_019748_1_2134632_2136218